Fatty acid metabolism - Streptomyces nigrescens
KEGG pathway snig01212
Organism: Streptomyces nigrescens (Prokaryotes > Bacteria > Actinomycetota > Streptomyces)
Genes are placed on KEGG's reference pathway by orthology. The organism may not use every step.
Class: Pathway map

beta-Oxidation (module M00087, complete in this genome)
(1) Palmitoyl-CoA => trans-Hexadec-2-enoyl-CoA. Palmitoyl-CoA + FAD <=> trans-Hexadec-2-enoyl-CoA + FADH2 (R01279, EC 1.3.8.7, 1.3.8.8). Catalysed by acyl-CoA dehydrogenase: HEK616_18490, acd_1 (HEK616_25940), acd_2 (HEK616_27280), HEK616_27530, HEK616_50910; long-chain-acyl-CoA dehydrogenase: HEK616_05810, HEK616_45980.
(2) trans-Hexadec-2-enoyl-CoA <=> (S)-3-Hydroxyhexadecanoyl-CoA. (S)-3-Hydroxyhexadecanoyl-CoA <=> trans-Hexadec-2-enoyl-CoA + H2O (R04738, EC 4.2.1.17). Catalysed by enoyl-CoA hydratase: HEK616_56290; 3-hydroxyacyl-CoA dehydrogenase / enoyl-CoA hydratase / 3-hydroxybutyryl-CoA epimerase: HEK616_45960.
(3) (S)-3-Hydroxyhexadecanoyl-CoA <=> 3-Oxopalmitoyl-CoA. (S)-3-Hydroxyhexadecanoyl-CoA + NAD+ <=> 3-Oxopalmitoyl-CoA + NADH + H+ (R04737, EC 1.1.1.35). Catalysed by 3-hydroxyacyl-CoA dehydrogenase / enoyl-CoA hydratase / 3-hydroxybutyryl-CoA epimerase: HEK616_45960.
(4) 3-Oxopalmitoyl-CoA <=> Tetradecanoyl-CoA + Acetyl-CoA. Tetradecanoyl-CoA + Acetyl-CoA <=> CoA + 3-Oxopalmitoyl-CoA (R03991, EC 2.3.1.16). Catalysed by acetyl-CoA acyltransferase: HEK616_11810, HEK616_50640.
(5) Tetradecanoyl-CoA => trans-Tetradec-2-enoyl-CoA. Tetradecanoyl-CoA + FAD <=> trans-Tetradec-2-enoyl-CoA + FADH2 (R03990, EC 1.3.8.7, 1.3.8.8). Catalysed by acyl-CoA dehydrogenase: HEK616_18490, acd_1, acd_2, HEK616_27530, HEK616_50910; long-chain-acyl-CoA dehydrogenase: HEK616_05810, HEK616_45980.
(6) trans-Tetradec-2-enoyl-CoA <=> (S)-3-Hydroxytetradecanoyl-CoA. (S)-3-Hydroxytetradecanoyl-CoA <=> trans-Tetradec-2-enoyl-CoA + H2O (R04740, EC 4.2.1.17). Catalysed by enoyl-CoA hydratase: HEK616_56290; 3-hydroxyacyl-CoA dehydrogenase / enoyl-CoA hydratase / 3-hydroxybutyryl-CoA epimerase: HEK616_45960.
(7) (S)-3-Hydroxytetradecanoyl-CoA <=> 3-Oxotetradecanoyl-CoA. (S)-3-Hydroxytetradecanoyl-CoA + NAD+ <=> 3-Oxotetradecanoyl-CoA + NADH (R04739, EC 1.1.1.35). Catalysed by 3-hydroxyacyl-CoA dehydrogenase / enoyl-CoA hydratase / 3-hydroxybutyryl-CoA epimerase: HEK616_45960.
(8) 3-Oxotetradecanoyl-CoA <=> Lauroyl-CoA + Acetyl-CoA. Lauroyl-CoA + Acetyl-CoA <=> CoA + 3-Oxotetradecanoyl-CoA (R03858, EC 2.3.1.16). Catalysed by acetyl-CoA acyltransferase: HEK616_11810, HEK616_50640.
(9) Lauroyl-CoA => 2-trans-Dodecenoyl-CoA. Lauroyl-CoA + FAD <=> 2-trans-Dodecenoyl-CoA + FADH2 (R03857, EC 1.3.8.7, 1.3.8.8). Catalysed by acyl-CoA dehydrogenase: HEK616_18490, acd_1, acd_2, HEK616_27530, HEK616_50910; long-chain-acyl-CoA dehydrogenase: HEK616_05810, HEK616_45980.
(10) 2-trans-Dodecenoyl-CoA <=> (S)-3-Hydroxydodecanoyl-CoA. (S)-3-Hydroxydodecanoyl-CoA <=> 2-trans-Dodecenoyl-CoA + H2O (R04170, EC 4.2.1.17). Catalysed by enoyl-CoA hydratase: HEK616_56290; 3-hydroxyacyl-CoA dehydrogenase / enoyl-CoA hydratase / 3-hydroxybutyryl-CoA epimerase: HEK616_45960.
(11) (S)-3-Hydroxydodecanoyl-CoA <=> 3-Oxododecanoyl-CoA. (S)-3-Hydroxydodecanoyl-CoA + NAD+ <=> 3-Oxododecanoyl-CoA + NADH + H+ (R04741, EC 1.1.1.35). Catalysed by 3-hydroxyacyl-CoA dehydrogenase / enoyl-CoA hydratase / 3-hydroxybutyryl-CoA epimerase: HEK616_45960.
(12) 3-Oxododecanoyl-CoA <=> Decanoyl-CoA + Acetyl-CoA. Decanoyl-CoA + Acetyl-CoA <=> CoA + 3-Oxododecanoyl-CoA (R04742, EC 2.3.1.16). Catalysed by acetyl-CoA acyltransferase: HEK616_11810, HEK616_50640.
(13) Decanoyl-CoA => trans-Dec-2-enoyl-CoA. Decanoyl-CoA + FAD <=> trans-Dec-2-enoyl-CoA + FADH2 (R04754, EC 1.3.8.7, 1.3.8.8). Catalysed by acyl-CoA dehydrogenase: HEK616_18490, acd_1, acd_2, HEK616_27530, HEK616_50910; long-chain-acyl-CoA dehydrogenase: HEK616_05810, HEK616_45980.
(14) trans-Dec-2-enoyl-CoA <=> (S)-Hydroxydecanoyl-CoA. (S)-Hydroxydecanoyl-CoA <=> trans-Dec-2-enoyl-CoA + H2O (R04744, EC 4.2.1.17). Catalysed by enoyl-CoA hydratase: HEK616_56290; 3-hydroxyacyl-CoA dehydrogenase / enoyl-CoA hydratase / 3-hydroxybutyryl-CoA epimerase: HEK616_45960.
(15) (S)-Hydroxydecanoyl-CoA <=> 3-Oxodecanoyl-CoA. Reaction R04743. No gene is listed for this step.
(16) 3-Oxodecanoyl-CoA <=> Octanoyl-CoA + Acetyl-CoA. Octanoyl-CoA + Acetyl-CoA <=> CoA + 3-Oxodecanoyl-CoA (R03778, EC 2.3.1.16). Catalysed by acetyl-CoA acyltransferase: HEK616_11810, HEK616_50640.
(17) Octanoyl-CoA => trans-Oct-2-enoyl-CoA. Octanoyl-CoA + FAD <=> trans-Oct-2-enoyl-CoA + FADH2 (R03777, EC 1.3.8.7, 1.3.8.8). Catalysed by acyl-CoA dehydrogenase: HEK616_18490, acd_1, acd_2, HEK616_27530, HEK616_50910; long-chain-acyl-CoA dehydrogenase: HEK616_05810, HEK616_45980.
(18) trans-Oct-2-enoyl-CoA <=> (S)-3-Hydroxyoctanoyl-CoA. (S)-3-Hydroxyoctanoyl-CoA <=> trans-Oct-2-enoyl-CoA + H2O (R04746, EC 4.2.1.17). Catalysed by enoyl-CoA hydratase: HEK616_56290; 3-hydroxyacyl-CoA dehydrogenase / enoyl-CoA hydratase / 3-hydroxybutyryl-CoA epimerase: HEK616_45960.
(19) (S)-3-Hydroxyoctanoyl-CoA <=> 3-Oxooctanoyl-CoA. (S)-3-Hydroxyoctanoyl-CoA + NAD+ <=> 3-Oxooctanoyl-CoA + NADH + H+ (R04745, EC 1.1.1.35). Catalysed by 3-hydroxyacyl-CoA dehydrogenase / enoyl-CoA hydratase / 3-hydroxybutyryl-CoA epimerase: HEK616_45960.
(20) 3-Oxooctanoyl-CoA <=> Hexanoyl-CoA + Acetyl-CoA. Hexanoyl-CoA + Acetyl-CoA <=> CoA + 3-Oxooctanoyl-CoA (R04747, EC 2.3.1.16). Catalysed by acetyl-CoA acyltransferase: HEK616_11810, HEK616_50640.
(21) Hexanoyl-CoA => trans-Hex-2-enoyl-CoA. Hexanoyl-CoA + FAD <=> trans-Hex-2-enoyl-CoA + FADH2 (R04751, EC 1.3.8.7, 1.3.8.8). Catalysed by acyl-CoA dehydrogenase: HEK616_18490, acd_1, acd_2, HEK616_27530, HEK616_50910; long-chain-acyl-CoA dehydrogenase: HEK616_05810, HEK616_45980.
(22) trans-Hex-2-enoyl-CoA <=> (S)-Hydroxyhexanoyl-CoA. (S)-Hydroxyhexanoyl-CoA <=> trans-Hex-2-enoyl-CoA + H2O (R04749, EC 4.2.1.17). Catalysed by enoyl-CoA hydratase: HEK616_56290; 3-hydroxyacyl-CoA dehydrogenase / enoyl-CoA hydratase / 3-hydroxybutyryl-CoA epimerase: HEK616_45960.
(23) (S)-Hydroxyhexanoyl-CoA <=> 3-Oxohexanoyl-CoA. (S)-Hydroxyhexanoyl-CoA + NAD+ <=> 3-Oxohexanoyl-CoA + NADH + H+ (R04748, EC 1.1.1.35). Catalysed by 3-hydroxyacyl-CoA dehydrogenase / enoyl-CoA hydratase / 3-hydroxybutyryl-CoA epimerase: HEK616_45960.
(24) 3-Oxohexanoyl-CoA <=> Butanoyl-CoA + Acetyl-CoA. Acetyl-CoA + Butanoyl-CoA <=> CoA + 3-Oxohexanoyl-CoA (R01177, EC 2.3.1.16, 2.3.1.9). Catalysed by acetyl-CoA C-acetyltransferase: HEK616_02770, HEK616_11600, atoB_1 (HEK616_23270), atoB_2 (HEK616_31210), HEK616_45970, HEK616_56870; acetyl-CoA acyltransferase: HEK616_11810, HEK616_50640.
(25) Butanoyl-CoA <=> Crotonoyl-CoA. Butanoyl-CoA + FAD <=> FADH2 + Crotonoyl-CoA (R01175, EC 1.3.8.7). Catalysed by acyl-CoA dehydrogenase: HEK616_18490, acd_1, acd_2, HEK616_27530, HEK616_50910.
(26) Crotonoyl-CoA <=> (S)-3-Hydroxybutanoyl-CoA. (S)-3-Hydroxybutanoyl-CoA <=> Crotonoyl-CoA + H2O (R03026, EC 4.2.1.17). Catalysed by enoyl-CoA hydratase: HEK616_56290; 3-hydroxyacyl-CoA dehydrogenase / enoyl-CoA hydratase / 3-hydroxybutyryl-CoA epimerase: HEK616_45960.
(27) (S)-3-Hydroxybutanoyl-CoA <=> Acetoacetyl-CoA. (S)-3-Hydroxybutanoyl-CoA + NAD+ <=> Acetoacetyl-CoA + NADH + H+ (R01975, EC 1.1.1.35). Catalysed by 3-hydroxyacyl-CoA dehydrogenase / enoyl-CoA hydratase / 3-hydroxybutyryl-CoA epimerase: HEK616_45960.
(28) Acetoacetyl-CoA <=> Acetyl-CoA. 2 Acetyl-CoA <=> CoA + Acetoacetyl-CoA (R00238, EC 2.3.1.16, 2.3.1.9). Catalysed by acetyl-CoA C-acetyltransferase: HEK616_02770, HEK616_11600, atoB_1, atoB_2, HEK616_45970, HEK616_56870; acetyl-CoA acyltransferase: HEK616_11810, HEK616_50640.

Fatty acid biosynthesis, initiation (module M00082, partly present)
(1) Acetyl-CoA => Malonyl-CoA. ATP + Acetyl-CoA + HCO3- <=> ADP + Orthophosphate + Malonyl-CoA (R00742, EC 6.4.1.2). Catalysed by acetyl-CoA/propionyl-CoA/long-chain acyl-CoA carboxylase, biotin carboxylase, biotin carboxyl carrier protein: HEK616_60970.
(2) Malonyl-CoA => Malonyl-[acyl-carrier protein]. Malonyl-CoA + Acyl-carrier protein <=> CoA + Malonyl-[acyl-carrier protein] (R01626, EC 2.3.1.39). Catalysed by [acyl-carrier-protein] S-malonyltransferase: HEK616_10890.
(3) From the substrate of step 1: Acetyl-CoA => Acetyl-[acyl-carrier protein]. Reaction R01624. No gene is listed for this step.
(4) Acetyl-[acyl-carrier protein] + Malonyl-[acyl-carrier protein] => Acetoacetyl-[acp]. Acetyl-[acyl-carrier protein] + Malonyl-[acyl-carrier protein] <=> Acetoacetyl-[acp] + CO2 + Acyl-carrier protein (R04355, EC 2.3.1.179). Catalysed by 3-oxoacyl-[acyl-carrier-protein] synthase II: fabF_1 (HEK616_02500), HEK616_10860, fabF_2 (HEK616_37630), fabF_3 (HEK616_41600), HEK616_65030, HEK616_65050, fabF_5 (HEK616_71100).
* Alternative to steps 3-4: Acetyl-CoA + Malonyl-[acyl-carrier protein] => Acetoacetyl-[acp]. Acetyl-CoA + Malonyl-[acyl-carrier protein] <=> Acetoacetyl-[acp] + CoA + CO2 (R10707, EC 2.3.1.180). Catalysed by 3-oxoacyl-[acyl-carrier-protein] synthase III: fabH1 (HEK616_10880), HEK616_21160, fabH4 (HEK616_58030).

Further reactions
* Acetoacetyl-[acp] => (3R)-3-Hydroxybutanoyl-[acyl-carrier protein]. (3R)-3-Hydroxybutanoyl-[acyl-carrier protein] + NADP+ <=> Acetoacetyl-[acp] + NADPH + H+ (R04533, EC 1.1.1.100). Catalysed by 3-oxoacyl-[acyl-carrier protein] reductase: HEK616_06820, HEK616_16450, HEK616_16700, HEK616_18950, HEK616_24230, fabG_3 (HEK616_31190), HEK616_39450, fabG_6 (HEK616_47970), HEK616_50120, HEK616_53080, HEK616_58220, HEK616_65000, HEK616_74710.
* Butyryl-[acp] + Malonyl-[acyl-carrier protein] => 3-Oxohexanoyl-[acp]. Butyryl-[acp] + Malonyl-[acyl-carrier protein] <=> 3-Oxohexanoyl-[acp] + CO2 + Acyl-carrier protein (R04952, EC 2.3.1.179). Catalysed by 3-oxoacyl-[acyl-carrier-protein] synthase II: fabF_1, HEK616_10860, fabF_2, fabF_3, HEK616_65030, HEK616_65050, fabF_5.
* 3-Oxohexanoyl-[acp] => (3R)-3-Hydroxyhexanoyl-[acyl-carrier protein]. (3R)-3-Hydroxyhexanoyl-[acyl-carrier protein] + NADP+ <=> 3-Oxohexanoyl-[acp] + NADPH + H+ (R04953, EC 1.1.1.100). Catalysed by 3-oxoacyl-[acyl-carrier protein] reductase: HEK616_06820, HEK616_16450, HEK616_16700, HEK616_18950, HEK616_24230, fabG_3, HEK616_39450, fabG_6, HEK616_50120, HEK616_53080, HEK616_58220, HEK616_65000, HEK616_74710.
* Hexanoyl-[acp] + Malonyl-[acyl-carrier protein] => 3-Oxooctanoyl-[acp]. Hexanoyl-[acp] + Malonyl-[acyl-carrier protein] <=> 3-Oxooctanoyl-[acp] + CO2 + Acyl-carrier protein (R04957, EC 2.3.1.179). Catalysed by 3-oxoacyl-[acyl-carrier-protein] synthase II: fabF_1, HEK616_10860, fabF_2, fabF_3, HEK616_65030, HEK616_65050, fabF_5.
* 3-Oxooctanoyl-[acp] => (3R)-3-Hydroxyoctanoyl-[acyl-carrier protein]. (3R)-3-Hydroxyoctanoyl-[acyl-carrier protein] + NADP+ <=> 3-Oxooctanoyl-[acp] + NADPH + H+ (R04536, EC 1.1.1.100). Catalysed by 3-oxoacyl-[acyl-carrier protein] reductase: HEK616_06820, HEK616_16450, HEK616_16700, HEK616_18950, HEK616_24230, fabG_3, HEK616_39450, fabG_6, HEK616_50120, HEK616_53080, HEK616_58220, HEK616_65000, HEK616_74710.
* Octanoyl-[acp] + Malonyl-[acyl-carrier protein] => 3-Oxodecanoyl-[acp]. Octanoyl-[acp] + Malonyl-[acyl-carrier protein] <=> 3-Oxodecanoyl-[acp] + CO2 + Acyl-carrier protein (R04960, EC 2.3.1.179). Catalysed by 3-oxoacyl-[acyl-carrier-protein] synthase II: fabF_1, HEK616_10860, fabF_2, fabF_3, HEK616_65030, HEK616_65050, fabF_5.
* 3-Oxodecanoyl-[acp] => (3R)-3-Hydroxydecanoyl-[acyl-carrier protein]. (3R)-3-Hydroxydecanoyl-[acyl-carrier protein] + NADP+ <=> 3-Oxodecanoyl-[acp] + NADPH (R04534, EC 1.1.1.100). Catalysed by 3-oxoacyl-[acyl-carrier protein] reductase: HEK616_06820, HEK616_16450, HEK616_16700, HEK616_18950, HEK616_24230, fabG_3, HEK616_39450, fabG_6, HEK616_50120, HEK616_53080, HEK616_58220, HEK616_65000, HEK616_74710.
* Decanoyl-[acp] + Malonyl-[acyl-carrier protein] => 3-Oxododecanoyl-[acp]. Decanoyl-[acp] + Malonyl-[acyl-carrier protein] <=> 3-Oxododecanoyl-[acp] + CO2 + Acyl-carrier protein (R04963, EC 2.3.1.179). Catalysed by 3-oxoacyl-[acyl-carrier-protein] synthase II: fabF_1, HEK616_10860, fabF_2, fabF_3, HEK616_65030, HEK616_65050, fabF_5.
* 3-Oxododecanoyl-[acp] => (3R)-3-Hydroxydodecanoyl-[acyl-carrier protein]. (3R)-3-Hydroxydodecanoyl-[acyl-carrier protein] + NADP+ <=> 3-Oxododecanoyl-[acp] + NADPH + H+ (R04964, EC 1.1.1.100). Catalysed by 3-oxoacyl-[acyl-carrier protein] reductase: HEK616_06820, HEK616_16450, HEK616_16700, HEK616_18950, HEK616_24230, fabG_3, HEK616_39450, fabG_6, HEK616_50120, HEK616_53080, HEK616_58220, HEK616_65000, HEK616_74710.
* Dodecanoyl-[acyl-carrier protein] + Malonyl-[acyl-carrier protein] => 3-Oxotetradecanoyl-[acp]. Dodecanoyl-[acyl-carrier protein] + Malonyl-[acyl-carrier protein] <=> 3-Oxotetradecanoyl-[acp] + CO2 + Acyl-carrier protein (R04726, EC 2.3.1.179). Catalysed by 3-oxoacyl-[acyl-carrier-protein] synthase II: fabF_1, HEK616_10860, fabF_2, fabF_3, HEK616_65030, HEK616_65050, fabF_5.
* 3-Oxotetradecanoyl-[acp] => (3R)-3-Hydroxytetradecanoyl-[acyl-carrier protein]. (3R)-3-Hydroxytetradecanoyl-[acyl-carrier protein] + NADP+ <=> 3-Oxotetradecanoyl-[acp] + NADPH + H+ (R04566, EC 1.1.1.100). Catalysed by 3-oxoacyl-[acyl-carrier protein] reductase: HEK616_06820, HEK616_16450, HEK616_16700, HEK616_18950, HEK616_24230, fabG_3, HEK616_39450, fabG_6, HEK616_50120, HEK616_53080, HEK616_58220, HEK616_65000, HEK616_74710.
* Tetradecanoyl-[acp] + Malonyl-[acyl-carrier protein] => 3-Oxohexadecanoyl-[acp]. Tetradecanoyl-[acp] + Malonyl-[acyl-carrier protein] <=> 3-Oxohexadecanoyl-[acp] + CO2 + Acyl-carrier protein (R04968, EC 2.3.1.179). Catalysed by 3-oxoacyl-[acyl-carrier-protein] synthase II: fabF_1, HEK616_10860, fabF_2, fabF_3, HEK616_65030, HEK616_65050, fabF_5.
* 3-Oxohexadecanoyl-[acp] => (3R)-3-Hydroxypalmitoyl-[acyl-carrier protein]. (3R)-3-Hydroxypalmitoyl-[acyl-carrier protein] + NADP+ <=> 3-Oxohexadecanoyl-[acp] + NADPH + H+ (R04543, EC 1.1.1.100). Catalysed by 3-oxoacyl-[acyl-carrier protein] reductase: HEK616_06820, HEK616_16450, HEK616_16700, HEK616_18950, HEK616_24230, fabG_3, HEK616_39450, fabG_6, HEK616_50120, HEK616_53080, HEK616_58220, HEK616_65000, HEK616_74710.
* Hexadecanoic acid => Palmitoyl-CoA. ATP + Hexadecanoic acid + CoA <=> AMP + Palmitoyl-CoA + Diphosphate (R01280, EC 6.2.1.3). Catalysed by long-chain-fatty-acid---CoA ligase: HEK616_04960, HEK616_08520, HEK616_13650, HEK616_18470, HEK616_23170, HEK616_26730, HEK616_44870, HEK616_46540, HEK616_73080.
* Hexadecanoyl-[acp] => 3-Oxostearoyl-[acp]. Hexadecanoyl-[acp] + Malonyl-[acyl-carrier protein] <=> 3-Oxostearoyl-[acp] + Acyl-carrier protein + CO2 (R07762, EC 2.3.1.179). Catalysed by 3-oxoacyl-[acyl-carrier-protein] synthase II: fabF_1, HEK616_10860, fabF_2, fabF_3, HEK616_65030, HEK616_65050, fabF_5.
* 3-Oxostearoyl-[acp] => (3R)-3-Hydroxyoctadecanoyl-[acyl-carrier protein]. 3-Oxostearoyl-[acp] + NADPH + H+ <=> (3R)-3-Hydroxyoctadecanoyl-[acyl-carrier protein] + NADP+ (R07763, EC 1.1.1.100). Catalysed by 3-oxoacyl-[acyl-carrier protein] reductase: HEK616_06820, HEK616_16450, HEK616_16700, HEK616_18950, HEK616_24230, fabG_3, HEK616_39450, fabG_6, HEK616_50120, HEK616_53080, HEK616_58220, HEK616_65000, HEK616_74710.
* Links Octadecanoyl-[acyl-carrier protein] and Oleoyl-[acyl-carrier protein]. Octadecanoyl-[acyl-carrier protein] + 2 Reduced ferredoxin + Oxygen + 2 H+ <=> Oleoyl-[acyl-carrier protein] + 2 Oxidized ferredoxin + 2 H2O (R03370, EC 1.14.19.2). Catalysed by acyl-[acyl-carrier protein] desaturase: HEK616_07500.
* Links Stearoyl-CoA and Oleoyl-CoA. Stearoyl-CoA + 2 Ferrocytochrome b5 + Oxygen + 2 H+ <=> Oleoyl-CoA + 2 Ferricytochrome b5 + 2 H2O (R02222, EC 1.14.19.1). Catalysed by stearoyl-CoA desaturase (Delta-9 desaturase): HEK616_02280.

Modules complete in this genome
* beta-Oxidation, acyl-CoA synthesis (M00086)
* beta-Oxidation (M00087)
